KBase model GCF_000307165.1: Glycolysis / Gluconeogenesis
Organism: Amphibacillus xylanus NBRC 15112
18 reactions and 24 genes.
The model file names no subsystems; reactions are grouped by the subsystem or pathway that their identifiers have in BiGG, VMH, KEGG or MetaCyc, so a group may be only a fragment of its pathway.

1. ATP:pyruvate 2-O-phosphotransferase (rxn00148_c0), EC 2.7.1.40
   ATP + Pyruvate <=> ADP + Phosphoenolpyruvate + H+  (cytosol)
   Genes: AXY_RS04825
   KEGG R00200

2. 2-phospho-D-glycerate hydro-lyase (phosphoenolpyruvate-forming) (rxn00459_c0), EC 4.2.1.11
   2-Phospho-D-glycerate <=> H2O + Phosphoenolpyruvate  (cytosol)
   Genes: AXY_RS09310
   KEGG R00658

3. Salicin 6-phosphate glucohydrolase (rxn03482_c0), EC 3.2.1.86
   H2O + Salicin-6P => beta-D-Glucose 6-phosphate + Saligenin  (cytosol)
   Genes: AXY_RS11400 and AXY_RS08795 and AXY_RS02870 and AXY_RS10735 and AXY_RS03665
   KEGG R05134

4. beta-D-Glucose 6-phosphate ketol-isomerase (rxn02380_c0), EC 5.3.1.9
   beta-D-Glucose 6-phosphate <=> D-fructose-6-phosphate  (cytosol)
   Genes: AXY_RS04425
   KEGG R03321

5. ATP:beta-D-glucose 6-phosphotransferase (rxn01169_c0), EC 2.7.1.1, 2.7.1.2
   ATP + beta-D-Glucose <=> ADP + H+ + beta-D-Glucose 6-phosphate  (cytosol)
   Genes: AXY_RS05905
   KEGG R01600

6. alpha-D-Glucose 6-phosphate ketol-isomerase (rxn01977_c0), EC 5.1.3.15, 5.3.1.9
   D-glucose-6-phosphate <=> beta-D-Glucose 6-phosphate  (cytosol)
   Genes: AXY_RS04425
   KEGG R02739

7. D-Glyceraldehyde-3-phosphate:NAD+ oxidoreductase(phosphorylating) (rxn00781_c0), EC 1.2.1.12, 1.2.1.59
   NAD + Phosphate + Glyceraldehyde3-phosphate <=> NADH + H+ + 1,3-Bisphospho-D-glycerate  (cytosol)
   Genes: AXY_RS09330
   KEGG R01061

8. ATP:3-phospho-D-glycerate 1-phosphotransferase (rxn01100_c0), EC 2.7.2.3
   ATP + 3-Phosphoglycerate <=> ADP + 1,3-Bisphospho-D-glycerate  (cytosol)
   Genes: AXY_RS09325
   KEGG R01512

9. 3-Phospho-D-glyceroyl phosphate phosphohydrolase (rxn01103_c0), EC 3.6.1.7
   H2O + 1,3-Bisphospho-D-glycerate => Phosphate + H+ + 3-Phosphoglycerate  (cytosol)
   Genes: AXY_RS06650
   KEGG R01515

10. 2-Phospho-D-glycerate 2,3-phosphomutase (rxn01106_c0), EC 5.4.2.1, 5.4.2.11, 5.4.2.12
   2-Phospho-D-glycerate <=> 3-Phosphoglycerate  (cytosol)
   Genes: AXY_RS09315
   KEGG R01518

11. D-glyceraldehyde-3-phosphate aldose-ketose-isomerase (rxn00747_c0), EC 5.3.1.1
   Glyceraldehyde3-phosphate <=> Glycerone-phosphate  (cytosol)
   Genes: AXY_RS09320
   KEGG R01015

12. acetyl-CoA:enzyme N6-(dihydrolipoyl)lysine S-acetyltransferase (rxn01871_c0), EC 2.3.1.12
   Acetyl-CoA + Dihydrolipoamide <=> CoA + S-Acetyldihydrolipoamide  (cytosol)
   Genes: AXY_RS08255
   KEGG R02569

13. 2-(alpha-Hydroxyethyl)thiamine diphosphate:lipoamide (rxn02342_c0), EC 1.2.4.1
   Lipoamide + 2-Hydroxyethyl-ThPP <=> TPP + S-Acetyldihydrolipoamide  (cytosol)
   Genes: AXY_RS08260 and AXY_RS08265
   KEGG R03270

14. pyruvate:thiamin diphosphate acetaldehydetransferase (decarboxylating) (rxn00011_c0), EC 1.2.4.1, 2.2.1.6, 4.1.1.1
   Pyruvate + TPP + H+ => CO2 + 2-Hydroxyethyl-ThPP  (cytosol)
   Genes: (AXY_RS08395 and AXY_RS08390) or (AXY_RS08260 and AXY_RS08265)
   KEGG R00014

15. Arbutin 6-phosphate glucohydrolase (rxn03481_c0), EC 3.2.1.86
   H2O + Arbutin-6P => Quinol + beta-D-Glucose 6-phosphate  (cytosol)
   Genes: AXY_RS11400 and AXY_RS08795 and AXY_RS02870 and AXY_RS10735 and AXY_RS03665
   KEGG R05133

16. Ethanol:NAD+ oxidoreductase (rxn00543_c0), EC 1.1.1.1, 1.1.1.71
   NAD + Ethanol <=> NADH + H+ + Acetaldehyde  (cytosol)
   Genes: AXY_RS03095 and AXY_RS07250 and AXY_RS01620
   KEGG R00754

17. Acetaldehyde:NAD+ oxidoreductase (rxn00506_c0), EC 1.2.1.3, 1.2.1.5
   H2O + NAD + Acetaldehyde => NADH + Acetate + 2 H+  (cytosol)
   Genes: AXY_RS01540
   KEGG R00710

18. D-glucose 1-epimerase (rxn01171_c0), EC 5.1.3.3
   D-Glucose <=> beta-D-Glucose  (cytosol)
   Genes: AXY_RS10755
   KEGG R01602